AGORA2 Staphylococcus aureus M0799: Histidine metabolism
Organism: Staphylococcus aureus M0799
17 reactions and 16 genes.

1. ATP phosphoribosyltransferase (ATPPRT), EC 2.4.2.17
   ATP + 5-Phospho-alpha-D-ribose 1-diphosphate → Diphosphate + 1-(5-Phosphoribosyl)-ATP  (cytosol)
   Genes: 1158698.3.740_2.peg

2. phosphoribosyl-ATP pyrophosphatase (PRATPP), EC 3.6.1.31
   Water + 1-(5-Phosphoribosyl)-ATP → proton + Diphosphate + 1-(5-Phosphoribosyl)-AMP  (cytosol)
   Genes: 1158698.3.732_5_4.peg

3. phosphoribosyl-AMP cyclohydrolase (PRAMPC), EC 3.5.4.19
   Water + 1-(5-Phosphoribosyl)-AMP → 1-(5-Phosphoribosyl)-5-[(5-phosphoribosylamino)methylideneamino]imidazole-4-carboxamide  (cytosol)
   Genes: 1158698.3.732_5_4.peg

4. 1-(5-phosphoribosyl)-5-[(5-phosphoribosylamino)methylideneamino)imidazole-4-carboxamide isomerase (PRMICI), EC 5.3.1.16
   1-(5-Phosphoribosyl)-5-[(5-phosphoribosylamino)methylideneamino]imidazole-4-carboxamide ⇌ 5-[(5-phospho-1-deoxyribulos-1-ylamino)methylideneamino]-1-(5-phosphoribosyl)imidazole-4-carboxamide  (cytosol)
   Genes: 1158698.3.734_6.peg

5. Imidazole-glycerol-3-phosphate synthase (IG3PS), EC 2.4.2.-
   L-glutamine + 5-[(5-phospho-1-deoxyribulos-1-ylamino)methylideneamino]-1-(5-phosphoribosyl)imidazole-4-carboxamide → 5-Amino-1-(5-Phospho-D-ribosyl)imidazole-4-carboxamide + D-erythro-1-(Imidazol-4-yl)glycerol 3-phosphate + L-glutamate + proton  (cytosol)
   Genes: 1158698.3.735_7.peg

6. imidazoleglycerol-phosphate dehydratase (IGPDH), EC 4.2.1.19
   D-erythro-1-(Imidazol-4-yl)glycerol 3-phosphate → Water + 3-(Imidazol-4-yl)-2-oxopropyl phosphate  (cytosol)
   Genes: 1158698.3.736_8.peg

7. Histidinol-phosphate aminotransferase (EC 2.6.1.9) (HSTPTr)
   2-Oxoglutarate + L-Histidinol phosphate ⇌ L-glutamate + 3-(Imidazol-4-yl)-2-oxopropyl phosphate  (cytosol)
   Genes: U3I_RS07795 and U3I_RS11600

8. histidinol-phosphatase (HISTP), EC 3.1.3.15
   Water + L-Histidinol phosphate → L-Histidinol + hydrogenphosphate  (cytosol)

9. histidinol dehydrogenase (HISTD), EC 1.1.1.23
   Water + L-Histidinol + 2 Nicotinamide adenine dinucleotide → 3 proton + L-histidine + 2 Nicotinamide adenine dinucleotide - reduced  (cytosol)
   Genes: 1158698.3.738_15.peg

10. Histidase (HISD), EC 4.3.1.3
   L-histidine → Ammonium + Urocanate  (cytosol)
   Genes: U3I_RS08010

11. Urocanase (URCN), EC 4.2.1.49
   Water + Urocanate → 4-Imidazolone-5-propanoate  (cytosol)
   Genes: U3I_RS06100

12. Imidazolonepropionase (IZPN), EC 3.5.2.7
   4-Imidazolone-5-propanoate + Water → N-Formimidoyl-L-glutamate + proton  (cytosol)
   Genes: U3I_RS06095

13. formimidoylglutamase (FGLU), EC 3.5.3.8
   N-Formimidoyl-L-glutamate + Water + proton → Formamide + L-glutamate  (cytosol)
   Genes: U3I_RS06115

14. L-histidinol:NAD+ oxidoreductase (HISTDOX)
   L-Histidinol + Nicotinamide adenine dinucleotide ⇌ proton + L-Histidinal + Nicotinamide adenine dinucleotide - reduced  (cytosol)
   Genes: U3I_RS07800

15. L-histidinal:NAD+ oxidoreductase (HISTLOX)
   Water + L-Histidinal + Nicotinamide adenine dinucleotide → 2 proton + L-histidine + Nicotinamide adenine dinucleotide - reduced  (cytosol)
   Genes: U3I_RS07800

16. Imidazole Acetaldeyde Dehydrogenase (IMACTD), EC 1.2.1.3
   Water + imidazole-4-acetaldehyde + Nicotinamide adenine dinucleotide → 2 proton + imidazol-4-ylacetate + Nicotinamide adenine dinucleotide - reduced  (cytosol)
   Genes: U3I_RS05085 or U3I_RS04180

17. iad[c] amidohydrolase (INHINDH), EC 3.5.1.4
   Water + Indole-3-acetamide → indole-3-acetate + Ammonium  (cytosol)
   Genes: U3I_RS04620

Genes: 1158698.3.740_2.peg, U3I_RS06115, U3I_RS08010, 1158698.3.738_15.peg, U3I_RS07800, U3I_RS07795, U3I_RS11600, 1158698.3.735_7.peg, 1158698.3.736_8.peg, U3I_RS05085, U3I_RS04180, U3I_RS04620, U3I_RS06095, 1158698.3.732_5_4.peg, 1158698.3.734_6.peg, U3I_RS06100